Transport, periplasmatic in Salmonella enterica subsp enterica serovar Agona str 59 F 08 (part 2 of 2)
Subsystem of AGORA2 Salmonella enterica subsp enterica serovar Agona str 59 F 08, a genome-scale metabolic model of Salmonella enterica subsp enterica serovar Agona str 59 F 08, version 2.01. It holds 432 reactions.

reaction | equation | compartment | EC | gene rule | PMID
Glycerol diffusion extracellular to periplasm | Glycerol [extracellular space] ⇌ Glycerol [periplasm] | several | - | - | -
Glycerol Transport via Channel, periplasmatic | Glycerol [cytosol] ⇌ Glycerol [periplasm] | several | - | - | -
Glycyl-L-glutamine diffusion extracellular to periplasm | Glycyl-L-glutamine [extracellular space] ⇌ Glycyl-L-glutamine [periplasm] | several | - | - | -
Glycyl-L-glutamine transport via ABC system, periplasmatic | ATP [cytosol] + Glycyl-L-glutamine [periplasm] + Water [cytosol] → ADP [cytosol] + Glycyl-L-glutamine [cytosol] + proton [cytosol] + hydrogenphosphate [cytosol] | several | - | - | -
Glycyl-L-glutamate diffusion extracellular to periplasm | Glycyl-L-glutamate [extracellular space] ⇌ Glycyl-L-glutamate [periplasm] | several | - | - | -
Glycyl-L-glutamate transport via ABC system, periplasmatic | ATP [cytosol] + Glycyl-L-glutamate [periplasm] + Water [cytosol] → ADP [cytosol] + Glycyl-L-glutamate [cytosol] + proton [cytosol] + hydrogenphosphate [cytosol] | several | - | - | -
Glycylleucine diffusion extracellular to periplasm | Glycylleucine [extracellular space] ⇌ Glycylleucine [periplasm] | several | - | - | -
Transport of Glycylleucine by the Apical Pept1 Amino Acid Transporters, periplasmatic | Glycylleucine [periplasm] + proton [periplasm] → Glycylleucine [cytosol] + proton [cytosol] | several | - | - | -
Glycyl-L-methionine diffusion extracellular to periplasm | Glycyl-L-methionine [extracellular space] ⇌ Glycyl-L-methionine [periplasm] | several | - | - | -
Glycyl-L-methionine transport via ABC system, periplasmatic | ATP [cytosol] + Glycyl-L-methionine [periplasm] + Water [cytosol] → ADP [cytosol] + Glycyl-L-methionine [cytosol] + proton [cytosol] + hydrogenphosphate [cytosol] | several | - | - | -
Glycylphenylalanine diffusion extracellular to periplasm | Glycylphenylalanine [extracellular space] ⇌ Glycylphenylalanine [periplasm] | several | - | - | -
Glycyl-L-phenylalanine transport via ABC system, periplasmatic | ATP [cytosol] + Glycylphenylalanine [periplasm] + Water [cytosol] → ADP [cytosol] + Glycylphenylalanine [cytosol] + proton [cytosol] + hydrogenphosphate [cytosol] | several | - | - | -
Glycylproline diffusion extracellular to periplasm | Glycylproline [extracellular space] ⇌ Glycylproline [periplasm] | several | - | - | -
Glycyl-L-proline transport via ABC system, periplasmatic | ATP [cytosol] + Glycylproline [periplasm] + Water [cytosol] → ADP [cytosol] + Glycylproline [cytosol] + proton [cytosol] + hydrogenphosphate [cytosol] | several | - | - | -
Glycyl-L-tyrosine diffusion extracellular to periplasm | Glycyl-L-tyrosine [extracellular space] ⇌ Glycyl-L-tyrosine [periplasm] | several | - | - | -
Glycyl-L-tyrosine transport via ABC system, periplasmatic | ATP [cytosol] + Glycyl-L-tyrosine [periplasm] + Water [cytosol] → ADP [cytosol] + Glycyl-L-tyrosine [cytosol] + proton [cytosol] + hydrogenphosphate [cytosol] | several | - | - | -
Glycine diffusion extracellular to periplasm | Glycine [extracellular space] ⇌ Glycine [periplasm] | several | - | - | -
Glycine Reversible Transport via Proton Symport, periplasmatic | Glycine [periplasm] + proton [periplasm] ⇌ Glycine [cytosol] + proton [cytosol] | several | - | - | -
Guanosine diffusion extracellular to periplasm | Guanosine [extracellular space] ⇌ Guanosine [periplasm] | several | - | - | -
Guanosine Transport in via Proton Symport Reversible, periplasmatic | Guanosine [periplasm] + proton [periplasm] ⇌ Guanosine [cytosol] + proton [cytosol] | several | - | - | -
Water diffusion extracellular to periplasm | Water [extracellular space] ⇌ Water [periplasm] | several | - | - | -
H2O Transport via Diffusion, periplasmatic | Water [periplasm] ⇌ Water [cytosol] | several | - | - | -
Hydrogen sulfide diffusion extracellular to periplasm | Hydrogen sulfide [extracellular space] ⇌ Hydrogen sulfide [periplasm] | several | - | - | -
h2s transport (diffusion), periplasmatic | Hydrogen sulfide [periplasm] ⇌ Hydrogen sulfide [cytosol] | several | - | - | -
Hexadecanoate (n-C16:0) diffusion extracellular to periplasm | Hexadecanoate (n-C16:0) [extracellular space] ⇌ Hexadecanoate (n-C16:0) [periplasm] | several | - | - | -
Hexadecanoate transport via proton symport, periplasmatic | proton [periplasm] + Hexadecanoate (n-C16:0) [periplasm] → proton [cytosol] + Hexadecanoate (n-C16:0) [cytosol] | several | - | - | -
Mercury (Hg+2) ABC transporter, periplasmatic | ATP [cytosol] + Water [cytosol] + Hg2+ [cytosol] → ADP [cytosol] + proton [cytosol] + Hg2+ [periplasm] + hydrogenphosphate [cytosol] | several | - | - | -
Hg2+ diffusion extracellular to periplasm | Hg2+ [extracellular space] ⇌ Hg2+ [periplasm] | several | - | - | -
L-histidine diffusion extracellular to periplasm | L-histidine [extracellular space] ⇌ L-histidine [periplasm] | several | - | - | -
Transport of L-Histidine by Y+ Transporter, periplasmatic | L-histidine [cytosol] ⇌ L-histidine [periplasm] | several | - | - | -
L-histidine transport via ABC system, periplasmatic | ATP [cytosol] + Water [cytosol] + L-histidine [periplasm] → ADP [cytosol] + proton [cytosol] + L-histidine [cytosol] + hydrogenphosphate [cytosol] | several | 3.6.3.21 | - | -
L histidine transport in via proton symport, periplasmatic | proton [periplasm] + L-histidine [periplasm] → proton [cytosol] + L-histidine [cytosol] | several | - | - | -
Hypoxanthine diffusion extracellular to periplasm | Hypoxanthine [extracellular space] ⇌ Hypoxanthine [periplasm] | several | - | - | -
Hypoxanthine transport irreversible, periplasmatic | Hypoxanthine [periplasm] → Hypoxanthine [cytosol] | several | - | - | -
proton diffusion extracellular to periplasm | proton [extracellular space] ⇌ proton [periplasm] | several | - | - | -
L-Idonate diffusion extracellular to periplasm | L-Idonate [extracellular space] ⇌ L-Idonate [periplasm] | several | - | - | -
L-idonate transport via proton symport, reversible, periplasmatic | proton [periplasm] + L-Idonate [periplasm] ⇌ proton [cytosol] + L-Idonate [cytosol] | several | 3.6.3 | - | -
L-isoleucine diffusion extracellular to periplasm | L-isoleucine [extracellular space] ⇌ L-isoleucine [periplasm] | several | - | - | -
L-isoleucine transport via ABC system, periplasmatic | ATP [cytosol] + Water [cytosol] + L-isoleucine [periplasm] → ADP [cytosol] + proton [cytosol] + L-isoleucine [cytosol] + hydrogenphosphate [cytosol] | several | - | - | -
L-isoleucine reversible transport via proton symport, periplasmatic | proton [periplasm] + L-isoleucine [periplasm] ⇌ proton [cytosol] + L-isoleucine [cytosol] | several | - | - | -
myo-inositol diffusion extracellular to periplasm | myo-inositol [extracellular space] ⇌ myo-inositol [periplasm] | several | - | - | -
Transport of Inositol via Proton Symport, periplasmatic | proton [periplasm] + myo-inositol [periplasm] ⇌ proton [cytosol] + myo-inositol [cytosol] | several | - | - | -
Inosine diffusion extracellular to periplasm | Inosine [extracellular space] ⇌ Inosine [periplasm] | several | - | - | -
Inosine Transport in via Proton Symport, Reversible, periplasmatic | proton [periplasm] + Inosine [periplasm] ⇌ proton [cytosol] + Inosine [cytosol] | several | - | - | -
Isoniazid diffusion extracellular to periplasm | Isoniazid [extracellular space] ⇌ Isoniazid [periplasm] | several | - | - | -
Isoniazid permease, periplasmatic | Isoniazid [periplasm] ⇌ Isoniazid [cytosol] | several | - | - | -
potassium diffusion extracellular to periplasm | potassium [extracellular space] ⇌ potassium [periplasm] | several | - | - | -
potassium transport via uniport reversible (facilitated diffusion), periplasmatic | potassium [periplasm] ⇌ potassium [cytosol] | several | - | - | -
potassium proton antiporter irreversible, periplasmatic | proton [periplasm] + potassium [cytosol] → proton [cytosol] + potassium [periplasm] | several | - | - | -
D-lactate diffusion extracellular to periplasm | D-lactate [extracellular space] ⇌ D-lactate [periplasm] | several | - | - | -
D-Lactate Transport via Proton Symport, periplasmatic | proton [periplasm] + D-lactate [periplasm] ⇌ proton [cytosol] + D-lactate [cytosol] | several | - | - | -
L-lactate diffusion extracellular to periplasm | L-lactate [extracellular space] ⇌ L-lactate [periplasm] | several | - | - | -
L-Lactate Reversible Transport via Proton Symport, periplasmatic | proton [periplasm] + L-lactate [periplasm] ⇌ proton [cytosol] + L-lactate [cytosol] | several | - | - | -
L-leucine diffusion extracellular to periplasm | L-leucine [extracellular space] ⇌ L-leucine [periplasm] | several | - | - | -
L-leucine transport via ABC system, periplasmatic | ATP [cytosol] + Water [cytosol] + L-leucine [periplasm] → ADP [cytosol] + proton [cytosol] + L-leucine [cytosol] + hydrogenphosphate [cytosol] | several | - | - | -
L-leucine reversible transport via proton symport, periplasmatic | proton [periplasm] + L-leucine [periplasm] ⇌ proton [cytosol] + L-leucine [cytosol] | several | - | - | -
Glycodeoxycholic Acid diffusion extracellular to periplasm | Glycodeoxycholic Acid [extracellular space] ⇌ Glycodeoxycholic Acid [periplasm] | several | - | - | -
Maltohexaose diffusion extracellular to periplasm | Maltohexaose [extracellular space] ⇌ Maltohexaose [periplasm] | several | - | - | -
maltohexaose transport via ABC system, periplasmatic | ATP [cytosol] + Water [cytosol] + Maltohexaose [periplasm] → ADP [cytosol] + proton [cytosol] + Maltohexaose [cytosol] + hydrogenphosphate [cytosol] | several | - | - | -
maltotriose diffusion extracellular to periplasm | maltotriose [extracellular space] ⇌ maltotriose [periplasm] | several | - | - | -
Maltotriose transport via ABC system, periplasmatic | ATP [cytosol] + Water [cytosol] + maltotriose [periplasm] → ADP [cytosol] + proton [cytosol] + maltotriose [cytosol] + hydrogenphosphate [cytosol] | several | 3.6.3 | - | -
Maltose diffusion extracellular to periplasm | Maltose [extracellular space] ⇌ Maltose [periplasm] | several | - | - | -
maltose transport via ABC system, periplasmatic | ATP [cytosol] + Water [cytosol] + Maltose [periplasm] → ADP [cytosol] + proton [cytosol] + Maltose [cytosol] + hydrogenphosphate [cytosol] | several | 3.6.3.19 | - | -
maltose transport via PEP:Pyr PTS, periplasmatic | Maltose [periplasm] + Phosphoenolpyruvate [cytosol] → Maltose 6-phosphate [cytosol] + Pyruvate [cytosol] | several | - | - | -
(S)-malate(2-) diffusion extracellular to periplasm | L-malate [extracellular space] ⇌ L-malate [periplasm] | several | - | - | -
na1[c]/malate symporter, periplasmatic | L-malate [periplasm] + Sodium [periplasm] ⇌ L-malate [cytosol] + Sodium [cytosol] | several | - | - | -
L-malate reversible transport via proton symport, periplasmatic | proton [periplasm] + L-malate [periplasm] ⇌ proton [cytosol] + L-malate [cytosol] | several | - | - | -
Malate transport via proton symport (2 H), periplasmatic | 2 proton [periplasm] + L-malate [periplasm] → 2 proton [cytosol] + L-malate [cytosol] | several | - | - | -
D-Mannose 6-phosphate diffusion extracellular to periplasm | D-Mannose 6-phosphate [extracellular space] ⇌ D-Mannose 6-phosphate [periplasm] | several | - | - | -
Mannose-6-phosphate transport via phosphate antiport, periplasmatic | D-Mannose 6-phosphate [periplasm] + 2 hydrogenphosphate [cytosol] → D-Mannose 6-phosphate [cytosol] + 2 hydrogenphosphate [periplasm] | several | - | - | -
mannotriose (beta-1,4) diffusion extracellular to periplasm | mannotriose (beta-1,4) [extracellular space] ⇌ mannotriose (beta-1,4) [periplasm] | several | - | - | -
mannotriose transport via ABC transporter, periplasmatic | ATP [cytosol] + Water [cytosol] + mannotriose (beta-1,4) [periplasm] → ADP [cytosol] + proton [cytosol] + mannotriose (beta-1,4) [cytosol] + hydrogenphosphate [cytosol] | several | - | - | -
D-Mannose diffusion extracellular to periplasm | D-Mannose [extracellular space] ⇌ D-Mannose [periplasm] | several | - | - | -
mannose transport via ABC transporter, periplasmatic | ATP [cytosol] + Water [cytosol] + D-Mannose [periplasm] → ADP [cytosol] + proton [cytosol] + D-Mannose [cytosol] + hydrogenphosphate [cytosol] | several | - | - | -
D-mannose transport via PEP:Pyr PTS, periplasmatic | D-Mannose [periplasm] + Phosphoenolpyruvate [cytosol] → D-Mannose 6-phosphate [cytosol] + Pyruvate [cytosol] | several | - | - | -
Melibiose diffusion extracellular to periplasm | Melibiose [extracellular space] ⇌ Melibiose [periplasm] | several | - | - | -
melibiose transport via ABC system (import), periplasmatic | ATP [cytosol] + Water [cytosol] + Melibiose [periplasm] → ADP [cytosol] + proton [cytosol] + Melibiose [cytosol] + hydrogenphosphate [cytosol] | several | - | - | -
Melibiose transport in via symport, reversible, periplasmatic | proton [periplasm] + Melibiose [periplasm] ⇌ proton [cytosol] + Melibiose [cytosol] | several | - | - | -
methanol diffusion extracellular to periplasm | methanol [extracellular space] ⇌ methanol [periplasm] | several | - | - | -
Methanol Diffusion, periplasmatic | methanol [periplasm] ⇌ methanol [cytosol] | several | - | - | -
L-methionyl-L-alanine diffusion extracellular to periplasm | L-methionyl-L-alanine [extracellular space] ⇌ L-methionyl-L-alanine [periplasm] | several | - | - | -
L-methionyl-L-alanine transport via ABC system, periplasmatic | ATP [cytosol] + Water [cytosol] + L-methionyl-L-alanine [periplasm] → ADP [cytosol] + proton [cytosol] + L-methionyl-L-alanine [cytosol] + hydrogenphosphate [cytosol] | several | - | - | -
L-methionine-R-sulfoxide diffusion extracellular to periplasm | L-methionine-R-sulfoxide [extracellular space] ⇌ L-methionine-R-sulfoxide [periplasm] | several | - | - | -
L-methionine R-oxide transport via ABC system, periplasmatic | ATP [cytosol] + Water [cytosol] + L-methionine-R-sulfoxide [periplasm] → ADP [cytosol] + proton [cytosol] + L-methionine-R-sulfoxide [cytosol] + hydrogenphosphate [cytosol] | several | - | - | -
L-Methionine Sulfoxide diffusion extracellular to periplasm | L-Methionine Sulfoxide [extracellular space] ⇌ L-Methionine Sulfoxide [periplasm] | several | - | - | -
L-methionine S-oxide transport via ABC system, periplasmatic | ATP [cytosol] + Water [cytosol] + L-Methionine Sulfoxide [periplasm] → ADP [cytosol] + proton [cytosol] + L-Methionine Sulfoxide [cytosol] + hydrogenphosphate [cytosol] | several | - | - | -
D-Methionine diffusion extracellular to periplasm | D-Methionine [extracellular space] ⇌ D-Methionine [periplasm] | several | - | - | -
D-methionine transport via ABC system, periplasmatic | ATP [cytosol] + Water [cytosol] + D-Methionine [periplasm] → ADP [cytosol] + proton [cytosol] + D-Methionine [cytosol] + hydrogenphosphate [cytosol] | several | - | - | -
L-methionine diffusion extracellular to periplasm | L-methionine [extracellular space] ⇌ L-methionine [periplasm] | several | - | - | -
L-methionine transport via ABC system, periplasmatic | ATP [cytosol] + Water [cytosol] + L-methionine [periplasm] → ADP [cytosol] + proton [cytosol] + L-methionine [cytosol] + hydrogenphosphate [cytosol] | several | - | - | -
magnesium diffusion extracellular to periplasm | magnesium [extracellular space] ⇌ magnesium [periplasm] | several | - | - | -
magnesium transport via ABC system, periplasmatic | ATP [cytosol] + Water [cytosol] + magnesium [periplasm] → ADP [cytosol] + proton [cytosol] + magnesium [cytosol] + hydrogenphosphate [cytosol] | several | - | - | -
magnesium transport in/out via permease (no H+), periplasmatic | magnesium [cytosol] ⇌ magnesium [periplasm] | several | - | - | -
Menaquinone Secretion/ Uptake (Menaquinone 8), periplasmatic | Menaquinone 8 [cytosol] ⇌ Menaquinone 8 [periplasm] | several | - | - | -
Menaquinone 8 diffusion extracellular to periplasm | Menaquinone 8 [extracellular space] ⇌ Menaquinone 8 [periplasm] | several | - | - | -
Mn2+ diffusion extracellular to periplasm | Mn2+ [extracellular space] ⇌ Mn2+ [periplasm] | several | - | - | -
manganese transport via ABC system, periplasmatic | ATP [cytosol] + Water [cytosol] + Mn2+ [periplasm] → ADP [cytosol] + proton [cytosol] + Mn2+ [cytosol] + hydrogenphosphate [cytosol] | several | - | - | -
manganese transport in via proton symport, periplasmatic | proton [periplasm] + Mn2+ [periplasm] → proton [cytosol] + Mn2+ [cytosol] | several | - | - | -
D-Mannitol diffusion extracellular to periplasm | D-Mannitol [extracellular space] ⇌ D-Mannitol [periplasm] | several | - | - | -
mannitol transport via PEP:Pyr PTS, periplasmatic | D-Mannitol [periplasm] + Phosphoenolpyruvate [cytosol] → D-Mannitol 1-phosphate [cytosol] + Pyruvate [cytosol] | several | - | - | -
Sodium diffusion extracellular to periplasm | Sodium [extracellular space] ⇌ Sodium [periplasm] | several | - | - | -
sodium transport out via proton antiport, periplasmatic | proton [periplasm] + Sodium [cytosol] → proton [cytosol] + Sodium [periplasm] | several | - | - | -
Nitrosochloramphenicol diffusion extracellular to periplasm | Nitrosochloramphenicol [extracellular space] ⇌ Nitrosochloramphenicol [periplasm] | several | - | - | -
Transport of Ammonium ion, periplasmatic | Ammonium [periplasm] ⇌ Ammonium [cytosol] | several | - | - | -
Ammonium diffusion extracellular to periplasm | Ammonium [extracellular space] ⇌ Ammonium [periplasm] | several | - | - | -
nickel diffusion extracellular to periplasm | nickel [extracellular space] ⇌ nickel [periplasm] | several | - | - | -
nickel transport via ABC system, periplasmatic | ATP [cytosol] + Water [cytosol] + nickel [periplasm] → ADP [cytosol] + proton [cytosol] + nickel [cytosol] + hydrogenphosphate [cytosol] | several | - | - | -
NMN diffusion extracellular to periplasm | NMN [extracellular space] ⇌ NMN [periplasm] | several | - | - | -
NMN permease, periplasmatic | NMN [periplasm] → NMN [cytosol] | several | - | - | -
Nitrite diffusion extracellular to periplasm | Nitrite [extracellular space] ⇌ Nitrite [periplasm] | several | - | - | -
nitrite transport in via proton symport, irreversible, periplasmatic | proton [periplasm] + Nitrite [periplasm] → proton [cytosol] + Nitrite [cytosol] | several | - | - | -
nitrate transport in via nitrite antiport, periplasmatic | Nitrite [cytosol] + Nitrate [periplasm] → Nitrite [periplasm] + Nitrate [cytosol] | several | - | - | -
Nitrate diffusion extracellular to periplasm | Nitrate [extracellular space] ⇌ Nitrate [periplasm] | several | - | - | -
nitrate transport in via proton symport, periplasmatic | proton [periplasm] + Nitrate [periplasm] → proton [cytosol] + Nitrate [cytosol] | several | - | - | -
Nitrazepam, Benzalin, Neozepam diffusion extracellular to periplasm | Nitrazepam, Benzalin, Neozepam [extracellular space] ⇌ Nitrazepam, Benzalin, Neozepam [periplasm] | several | - | - | -
O2 transport in via diffusion, periplasmatic | O2 [periplasm] → O2 [cytosol] | several | - | - | -
O2 diffusion extracellular to periplasm | O2 [extracellular space] ⇌ O2 [periplasm] | several | - | - | -
Oxaloacetate diffusion extracellular to periplasm | Oxaloacetate [extracellular space] ⇌ Oxaloacetate [periplasm] | several | 5.3.2.2 | - | -
Oxaloacetate transport in via proton symport reversible, periplasmatic | proton [periplasm] + Oxaloacetate [periplasm] ⇌ proton [cytosol] + Oxaloacetate [cytosol] | several | - | - | -
octadecanoate (n-C18:0) diffusion extracellular to periplasm | octadecanoate (n-C18:0) [extracellular space] ⇌ octadecanoate (n-C18:0) [periplasm] | several | - | - | -
Octadecanoate transport via proton symport, periplasmatic | proton [periplasm] + octadecanoate (n-C18:0) [periplasm] → proton [cytosol] + octadecanoate (n-C18:0) [cytosol] | several | - | - | -
Oxalate secretion by diffusion, periplasmatic | oxalate(2-) [cytosol] → oxalate(2-) [periplasm] | several | - | - | -
oxalate(2-) diffusion extracellular to periplasm | oxalate(2-) [extracellular space] ⇌ oxalate(2-) [periplasm] | several | - | - | -
Lead diffusion extracellular to periplasm | Lead [extracellular space] ⇌ Lead [periplasm] | several | - | - | -
Lead (Pb+2) ABC transporter, periplasmatic | ATP [cytosol] + Water [cytosol] + Lead [cytosol] → ADP [cytosol] + proton [cytosol] + Lead [periplasm] + hydrogenphosphate [cytosol] | several | - | - | -
p-Cresol diffusion extracellular to periplasm | p-Cresol [extracellular space] ⇌ p-Cresol [periplasm] | several | - | - | -
p-cresol transport via proton symport, periplasmatic | proton [periplasm] + p-Cresol [periplasm] ⇌ proton [cytosol] + p-Cresol [cytosol] | several | - | - | -
Protoheme diffusion extracellular to periplasm | Protoheme [extracellular space] ⇌ Protoheme [periplasm] | several | - | - | -
Heme transport via ABC system, periplasmatic | ATP [cytosol] + Water [cytosol] + Protoheme [periplasm] → ADP [cytosol] + proton [cytosol] + Protoheme [cytosol] + hydrogenphosphate [cytosol] | several | - | - | -
L-phenylalanine diffusion extracellular to periplasm | L-phenylalanine [extracellular space] ⇌ L-phenylalanine [periplasm] | several | - | - | -
L-phenylalanine transport via proton symport, periplasmatic | proton [periplasm] + L-phenylalanine [periplasm] → proton [cytosol] + L-phenylalanine [cytosol] | several | - | - | -
Transport of L-Phenylalanine  via Diffusion, periplasmatic | L-phenylalanine [periplasm] ⇌ L-phenylalanine [cytosol] | several | - | - | -
Pimelate diffusion extracellular to periplasm | Pimelate [extracellular space] ⇌ Pimelate [periplasm] | several | - | - | -
pimelate transport via diffusion, reversible, periplasmatic | Pimelate [periplasm] ⇌ Pimelate [cytosol] | several | - | - | -
phosphate transport via ABC system, periplasmatic | ATP [cytosol] + Water [cytosol] + hydrogenphosphate [periplasm] → ADP [cytosol] + proton [cytosol] + 2 hydrogenphosphate [cytosol] | several | - | - | -
PIt6b irreversible, periplasmatic | proton [periplasm] + hydrogenphosphate [periplasm] → proton [cytosol] + hydrogenphosphate [cytosol] | several | - | - | -
PIt7ir, periplasmatic | 3 Sodium [periplasm] + hydrogenphosphate [periplasm] → 3 Sodium [cytosol] + hydrogenphosphate [cytosol] | several | - | - | -
hydrogenphosphate diffusion extracellular to periplasm | hydrogenphosphate [extracellular space] ⇌ hydrogenphosphate [periplasm] | several | - | - | -
(R)-Pantothenate diffusion extracellular to periplasm | (R)-Pantothenate [extracellular space] ⇌ (R)-Pantothenate [periplasm] | several | - | - | -
Pantothenate sodium symporter, periplasmatic | Sodium [periplasm] + (R)-Pantothenate [periplasm] → Sodium [cytosol] + (R)-Pantothenate [cytosol] | several | - | - | -
Propionate transport via proton symport reversible, periplasmatic | proton [cytosol] + Propionate [cytosol] ⇌ proton [periplasm] + Propionate [periplasm] | several | - | - | -
propionate diffusion extracellular to periplasm | Propionate [extracellular space] ⇌ Propionate [periplasm] | several | - | - | -
Diphosphate exporter, periplasmatic | Diphosphate [cytosol] → Diphosphate [periplasm] | several | - | - | -
Diphosphate diffusion extracellular to periplasm | Diphosphate [extracellular space] ⇌ Diphosphate [periplasm] | several | - | - | -
Phenylpropanoate diffusion extracellular to periplasm | Phenylpropanoate [extracellular space] ⇌ Phenylpropanoate [periplasm] | several | - | - | -
3-phenylpropionate transport via proton symport, reversible, periplasmatic | proton [periplasm] + Phenylpropanoate [periplasm] ⇌ proton [cytosol] + Phenylpropanoate [cytosol] | several | - | - | -
L-proline diffusion extracellular to periplasm | L-proline [extracellular space] ⇌ L-proline [periplasm] | several | - | - | -
Transport of Proline via Pat4, periplasmatic | L-proline [periplasm] ⇌ L-proline [cytosol] | several | - | - | -
L-proline transport via ABC system, periplasmatic | ATP [cytosol] + Water [cytosol] + L-proline [periplasm] → ADP [cytosol] + proton [cytosol] + hydrogenphosphate [cytosol] + L-proline [cytosol] | several | - | - | -
L proline transport in via proton symport, periplasmatic | proton [periplasm] + L-proline [periplasm] → proton [cytosol] + L-proline [cytosol] | several | - | - | -
Na+/Proline-L Symporter, periplasmatic | Sodium [periplasm] + L-proline [periplasm] → Sodium [cytosol] + L-proline [cytosol] | several | - | - | -
Putrescine diffusion extracellular to periplasm | Putrescine [extracellular space] ⇌ Putrescine [periplasm] | several | - | - | -
Putrescine-ABC transport, periplasmatic | ATP [cytosol] + Water [cytosol] + Putrescine [periplasm] → ADP [cytosol] + proton [cytosol] + hydrogenphosphate [cytosol] + Putrescine [cytosol] | several | 3.6.3.31 | - | -
putrescine transport in via proton symport, periplasmatic | proton [periplasm] + Putrescine [periplasm] → proton [cytosol] + Putrescine [cytosol] | several | - | - | -
pyruvate diffusion extracellular to periplasm | Pyruvate [extracellular space] ⇌ Pyruvate [periplasm] | several | - | - | -
D-ribose diffusion extracellular to periplasm | D-ribose [extracellular space] ⇌ D-ribose [periplasm] | several | - | - | -
D-ribose transport via ABC system, periplasmatic | ATP [cytosol] + Water [cytosol] + D-ribose [periplasm] → ADP [cytosol] + proton [cytosol] + hydrogenphosphate [cytosol] + D-ribose [cytosol] | several | 3.6.3.17 | - | -
D-ribose transport out via ABC system, periplasmatic | ATP [cytosol] + Water [cytosol] + D-ribose [cytosol] → ADP [cytosol] + proton [cytosol] + hydrogenphosphate [cytosol] + D-ribose [periplasm] | several | - | - | -
L-Rhamnose diffusion extracellular to periplasm | L-Rhamnose [extracellular space] ⇌ L-Rhamnose [periplasm] | several | - | - | -
L-rhamnose transport via proton symport, periplasmatic | proton [periplasm] + L-Rhamnose [periplasm] ⇌ proton [cytosol] + L-Rhamnose [cytosol] | several | - | - | -
Salicin diffusion extracellular to periplasm | Salicin [extracellular space] ⇌ Salicin [periplasm] | several | - | - | -
salicin transport via PEP:Pyr PTS, periplasmatic | Phosphoenolpyruvate [cytosol] + Salicin [periplasm] → Pyruvate [cytosol] + Salicin 6-phosphate [cytosol] | several | - | - | -
D-glucitol diffusion extracellular to periplasm | D-glucitol [extracellular space] ⇌ D-glucitol [periplasm] | several | - | - | -
D sorbitol transport via PEPPyr PTS, periplasmatic | Phosphoenolpyruvate [cytosol] + D-glucitol [periplasm] → Pyruvate [cytosol] + D-Sorbitol 6-phosphate [cytosol] | several | - | - | -
D sorbitol transport in via proton symport, periplasmatic | proton [periplasm] + D-glucitol [periplasm] ⇌ proton [cytosol] + D-glucitol [cytosol] | several | - | - | -
selenite diffusion extracellular to periplasm | selenite [extracellular space] ⇌ selenite [periplasm] | several | - | - | -
selenate diffusion extracellular to periplasm | selenate [extracellular space] ⇌ selenate [periplasm] | several | - | - | -
D-serine diffusion extracellular to periplasm | D-serine [extracellular space] ⇌ D-serine [periplasm] | several | - | - | -
d_Serine transport via proton symport, periplasmatic | proton [periplasm] + D-serine [periplasm] ⇌ proton [cytosol] + D-serine [cytosol] | several | - | - | -
L-serine diffusion extracellular to periplasm | L-serine [extracellular space] ⇌ L-serine [periplasm] | several | - | - | -
Major Facilitator (Mfs) Tcdb:2.A.18.8.1, periplasmatic | proton [periplasm] + L-serine [periplasm] → proton [cytosol] + L-serine [cytosol] | several | - | - | -
Major Facilitator (Mfs) Tcdb:2.A.1.44.1, periplasmatic | L-serine [periplasm] ⇌ L-serine [cytosol] | several | - | - | -
Siroheme diffusion extracellular to periplasm | Siroheme [extracellular space] ⇌ Siroheme [periplasm] | several | - | - | -
Siroheme transport via ABC system, periplasmatic | ATP [cytosol] + Water [cytosol] + Siroheme [periplasm] → ADP [cytosol] + proton [cytosol] + hydrogenphosphate [cytosol] + Siroheme [cytosol] | several | - | - | -
sulfate diffusion extracellular to periplasm | sulfate [extracellular space] ⇌ sulfate [periplasm] | several | - | - | -
sulfate transport via ABC system, periplasmatic | ATP [cytosol] + Water [cytosol] + sulfate [periplasm] → ADP [cytosol] + proton [cytosol] + hydrogenphosphate [cytosol] + sulfate [cytosol] | several | 3.6.3.25 | - | -
Spermidine diffusion extracellular to periplasm | Spermidine [extracellular space] ⇌ Spermidine [periplasm] | several | - | - | -
spermidine transport via ABC system, periplasmatic | ATP [cytosol] + Water [cytosol] + Spermidine [periplasm] → ADP [cytosol] + proton [cytosol] + hydrogenphosphate [cytosol] + Spermidine [cytosol] | several | 3.6.3.31 | - | -
Sucrose diffusion extracellular to periplasm | Sucrose [extracellular space] ⇌ Sucrose [periplasm] | several | - | - | -
sucrose transport via PEP:Pyr PTS, periplasmatic | Phosphoenolpyruvate [cytosol] + Sucrose [periplasm] → Pyruvate [cytosol] + Sucrose 6-phosphate [cytosol] | several | - | - | -
Taurine diffusion extracellular to periplasm | Taurine [extracellular space] ⇌ Taurine [periplasm] | several | - | - | -
Taurocholate diffusion extracellular to periplasm | taurocholate [extracellular space] ⇌ taurocholate [periplasm] | several | - | - | -
taurochenodeoxycholate diffusion extracellular to periplasm | taurochenodeoxycholate [extracellular space] ⇌ taurochenodeoxycholate [periplasm] | several | - | - | -
Taurodeoxycholic acid diffusion extracellular to periplasm | Taurodeoxycholic acid [extracellular space] ⇌ Taurodeoxycholic acid [periplasm] | several | - | - | -
Thiamin diffusion extracellular to periplasm | Thiamin [extracellular space] ⇌ Thiamin [periplasm] | several | - | - | -
thiamine transport via ABC system, periplasmatic | ATP [cytosol] + Water [cytosol] + Thiamin [periplasm] → ADP [cytosol] + proton [cytosol] + hydrogenphosphate [cytosol] + Thiamin [cytosol] | several | - | - | -
L-threonine diffusion extracellular to periplasm | L-threonine [extracellular space] ⇌ L-threonine [periplasm] | several | - | - | -
L-threonine reversible transport via proton symport, periplasmatic | proton [periplasm] + L-threonine [periplasm] ⇌ proton [cytosol] + L-threonine [cytosol] | several | - | - | -
Thymidine diffusion extracellular to periplasm | Thymidine [extracellular space] ⇌ Thymidine [periplasm] | several | - | - | -
Thymidine Transport in via Proton Symport Reversible, periplasmatic | proton [periplasm] + Thymidine [periplasm] ⇌ proton [cytosol] + Thymidine [cytosol] | several | - | - | -
Trimethylamine N-oxide diffusion extracellular to periplasm | Trimethylamine N-oxide [extracellular space] ⇌ Trimethylamine N-oxide [periplasm] | several | - | - | -
trimethylamine diffusion extracellular to periplasm | trimethylamine [extracellular space] ⇌ trimethylamine [periplasm] | several | - | - | -
Trehalose diffusion extracellular to periplasm | Trehalose [extracellular space] ⇌ Trehalose [periplasm] | several | - | - | -
trehalose transport via PEP:Pyr PTS, periplasmatic | Phosphoenolpyruvate [cytosol] + Trehalose [periplasm] → Pyruvate [cytosol] + alpha,alpha-Trehalose 6-phosphate [cytosol] | several | 2.7.1.69 | - | -
L-tryptophan diffusion extracellular to periplasm | L-tryptophan [extracellular space] ⇌ L-tryptophan [periplasm] | several | - | - | -
L-tryptophan reversible transport via proton symport, periplasmatic | proton [periplasm] + L-tryptophan [periplasm] ⇌ proton [cytosol] + L-tryptophan [cytosol] | several | - | - | -
thiosulfate(2-) diffusion extracellular to periplasm | thiosulfate(2-) [extracellular space] ⇌ thiosulfate(2-) [periplasm] | several | - | - | -
thiosulfate transport via ABC system, periplasmatic | ATP [cytosol] + Water [cytosol] + thiosulfate(2-) [periplasm] → ADP [cytosol] + proton [cytosol] + hydrogenphosphate [cytosol] + thiosulfate(2-) [cytosol] | several | 3.6.3.25 | - | -
tetradecanoate (n-C14:0) diffusion extracellular to periplasm | tetradecanoate (n-C14:0) [extracellular space] ⇌ tetradecanoate (n-C14:0) [periplasm] | several | - | - | -
Tetradecanoate transport via proton symport, periplasmatic | proton [periplasm] + tetradecanoate (n-C14:0) [periplasm] → proton [cytosol] + tetradecanoate (n-C14:0) [cytosol] | several | - | - | -
L-tyrosine diffusion extracellular to periplasm | L-tyrosine [extracellular space] ⇌ L-tyrosine [periplasm] | several | - | - | -
L-tyrosine reversible transport via proton symport, periplasmatic | proton [periplasm] + L-tyrosine [periplasm] ⇌ proton [cytosol] + L-tyrosine [cytosol] | several | - | - | -
uracil diffusion extracellular to periplasm | uracil [extracellular space] ⇌ uracil [periplasm] | several | - | - | -
uracil transport in via proton symport, periplasmatic | proton [periplasm] + uracil [periplasm] → proton [cytosol] + uracil [cytosol] | several | - | - | -
Uridine diffusion extracellular to periplasm | Uridine [extracellular space] ⇌ Uridine [periplasm] | several | - | - | -
Uridine Transport in via Proton Symport Reversible, periplasmatic | proton [periplasm] + Uridine [periplasm] ⇌ proton [cytosol] + Uridine [cytosol] | several | - | - | -
L-valine diffusion extracellular to periplasm | L-valine [extracellular space] ⇌ L-valine [periplasm] | several | - | - | -
L-valine transport via ABC system, periplasmatic | ATP [cytosol] + Water [cytosol] + L-valine [periplasm] → ADP [cytosol] + proton [cytosol] + hydrogenphosphate [cytosol] + L-valine [cytosol] | several | - | - | -
L-valine reversible transport via proton symport, periplasmatic | proton [periplasm] + L-valine [periplasm] ⇌ proton [cytosol] + L-valine [cytosol] | several | - | - | -
Xanthine diffusion extracellular to periplasm | Xanthine [extracellular space] ⇌ Xanthine [periplasm] | several | - | - | -
xanthine transport in via proton symport, periplasmatic | proton [periplasm] + Xanthine [periplasm] → proton [cytosol] + Xanthine [cytosol] | several | - | - | -
xanthosine diffusion extracellular to periplasm | xanthosine [extracellular space] ⇌ xanthosine [periplasm] | several | - | - | -
Xanthosine transport via proton symport (periplasm), periplasmatic | proton [periplasm] + xanthosine [periplasm] ⇌ proton [cytosol] + xanthosine [cytosol] | several | - | - | -
aldehydo-D-xylose diffusion extracellular to periplasm | aldehydo-D-xylose [extracellular space] ⇌ aldehydo-D-xylose [periplasm] | several | - | - | -
D-xylose transport via ABC system, periplasmatic | ATP [cytosol] + Water [cytosol] + aldehydo-D-xylose [periplasm] → ADP [cytosol] + proton [cytosol] + hydrogenphosphate [cytosol] + aldehydo-D-xylose [cytosol] | several | - | - | -
D-Xylose Reversible Transport, periplasmatic | aldehydo-D-xylose [periplasm] ⇌ aldehydo-D-xylose [cytosol] | several | - | - | -
Zinc diffusion extracellular to periplasm | Zinc [extracellular space] ⇌ Zinc [periplasm] | several | - | - | -
zinc transport via ABC system, periplasmatic | ATP [cytosol] + Water [cytosol] + Zinc [periplasm] → ADP [cytosol] + proton [cytosol] + hydrogenphosphate [cytosol] + Zinc [cytosol] | several | 3.6.3.5 | - | -